MEint1953 (celawson87/reverseEcology): Fatty acid elongation
Organism: an organism or community that the file does not name
18 reactions and 25 genes.
The model file names no subsystems; reactions are grouped by the subsystem or pathway that their identifiers have in BiGG, VMH, KEGG or MetaCyc, so a group may be only a fragment of its pathway.

1. (S)-3-Hydroxytetradecanoyl-CoA hydro-lyase, EC 4.2.1.17, 4.2.1.74
   (S)-3-Hydroxytetradecanoyl-CoA ⇌ H2O + (2E)-Tetradecenoyl-CoA  (cytosol)
   Genes: MEint1953_CDS_3888 or MEint1953_CDS_3700 or MEint1953_CDS_3769 or MEint1953_CDS_3680 or MEint1953_CDS_4046 or MEint1953_CDS_4247 or MEint1953_CDS_2782 or MEint1953_CDS_4047 or MEint1953_CDS_4358 or MEint1953_CDS_4118 or MEint1953_CDS_3949 or MEint1953_CDS_3495 or MEint1953_CDS_2986 or MEint1953_CDS_4122 or MEint1953_CDS_2987 or MEint1953_CDS_4395

2. Lauroyl-CoA:acetyl-CoA C-acyltransferase, EC 2.3.1.16
   Acetyl-CoA + Lauroyl-CoA ⇌ 3-Oxotetradecanoyl-CoA + CoA  (cytosol)
   Genes: MEint1953_CDS_3792 or MEint1953_CDS_3350 or MEint1953_CDS_4319 or MEint1953_CDS_3071 or MEint1953_CDS_2517 or MEint1953_CDS_2388 or MEint1953_CDS_2501

3. (S)-3-Hydroxytetradecanoyl-CoA:NAD+ oxidoreductase, EC 1.1.1.211, 1.1.1.35
   (S)-3-Hydroxytetradecanoyl-CoA + NAD ⇌ H+ + NADH + 3-Oxotetradecanoyl-CoA  (cytosol)
   Genes: unknown gene and (MEint1953_CDS_3006 or MEint1953_CDS_3256)

4. (S)-Hydroxydecanoyl-CoA:NAD+ oxidoreductase, EC 1.1.1.211, 1.1.1.35
   (S)-Hydroxydecanoyl-CoA + NAD ⇌ H+ + NADH + 3-Oxodecanoyl-CoA  (cytosol)
   Genes: unknown gene and (MEint1953_CDS_3006 or MEint1953_CDS_3256)

5. Octanoyl-CoA:acetyl-CoA C-acyltransferase, EC 2.3.1.16
   Acetyl-CoA + Octanoyl-CoA ⇌ 3-Oxodecanoyl-CoA + CoA  (cytosol)
   Genes: MEint1953_CDS_3792 or MEint1953_CDS_3350 or MEint1953_CDS_4319 or MEint1953_CDS_3071 or MEint1953_CDS_2517 or MEint1953_CDS_2388 or MEint1953_CDS_2501

6. (S)-Hydroxydecanoyl-CoA hydro-lyase, EC 4.2.1.17, 4.2.1.74
   (S)-Hydroxydecanoyl-CoA ⇌ (2E)-Decenoyl-CoA + H2O  (cytosol)
   Genes: MEint1953_CDS_3888 or MEint1953_CDS_3700 or MEint1953_CDS_3769 or MEint1953_CDS_3680 or MEint1953_CDS_4046 or MEint1953_CDS_4247 or MEint1953_CDS_2782 or MEint1953_CDS_4047 or MEint1953_CDS_4358 or MEint1953_CDS_4118 or MEint1953_CDS_3949 or MEint1953_CDS_3495 or MEint1953_CDS_2986 or MEint1953_CDS_4122 or MEint1953_CDS_2987 or MEint1953_CDS_4395

7. (S)-3-Hydroxydodecanoyl-CoA hydro-lyase, EC 4.2.1.17, 4.2.1.74
   (S)-3-Hydroxydodecanoyl-CoA ⇌ (2E)-Dodecenoyl-CoA + H2O  (cytosol)
   Genes: MEint1953_CDS_3888 or MEint1953_CDS_3700 or MEint1953_CDS_3769 or MEint1953_CDS_3680 or MEint1953_CDS_4046 or MEint1953_CDS_4247 or MEint1953_CDS_2782 or MEint1953_CDS_4047 or MEint1953_CDS_4358 or MEint1953_CDS_4118 or MEint1953_CDS_3949 or MEint1953_CDS_3495 or MEint1953_CDS_2986 or MEint1953_CDS_4122 or MEint1953_CDS_2987 or MEint1953_CDS_4395

8. Hexanoyl-CoA:acetyl-CoA C-acyltransferase, EC 2.3.1.16
   Acetyl-CoA + Hexanoyl-CoA ⇌ 3-Oxooctanoyl-CoA + CoA  (cytosol)
   Genes: MEint1953_CDS_3792 or MEint1953_CDS_3350 or MEint1953_CDS_4319 or MEint1953_CDS_3071 or MEint1953_CDS_2517 or MEint1953_CDS_2388 or MEint1953_CDS_2501

9. (S)-Hydroxyoctanoyl-CoA:NAD+ oxidoreductase, EC 1.1.1.211, 1.1.1.35
   (S)-Hydroxyoctanoyl-CoA + NAD ⇌ 3-Oxooctanoyl-CoA + H+ + NADH  (cytosol)
   Genes: unknown gene and (MEint1953_CDS_3006 or MEint1953_CDS_3256)

10. (S)-3-Hydroxyhexadecanoyl-CoA:NAD+ oxidoreductase, EC 1.1.1.211, 1.1.1.35
   (S)-3-Hydroxyhexadecanoyl-CoA + NAD ⇌ H+ + NADH + 3-Oxopalmitoyl-CoA  (cytosol)
   Genes: unknown gene and (MEint1953_CDS_3006 or MEint1953_CDS_3256)

11. myristoyl-CoA:acetylCoA C-myristoyltransferase, EC 2.3.1.155, 2.3.1.16
   Myristoyl-CoA + Acetyl-CoA ⇌ 3-Oxopalmitoyl-CoA + CoA  (cytosol)
   Genes: MEint1953_CDS_3792 or MEint1953_CDS_3350 or MEint1953_CDS_4319 or MEint1953_CDS_3071 or MEint1953_CDS_2517 or MEint1953_CDS_2388 or MEint1953_CDS_2501

12. (S)-3-Hydroxydodecanoyl-CoA:NAD+ oxidoreductase, EC 1.1.1.211, 1.1.1.35
   (S)-3-Hydroxydodecanoyl-CoA + NAD ⇌ H+ + NADH + 3-Oxododecanoyl-CoA  (cytosol)
   Genes: unknown gene and (MEint1953_CDS_3006 or MEint1953_CDS_3256)

13. Decanoyl-CoA:acetyl-CoA C-acyltransferase, EC 2.3.1.16
   Decanoyl-CoA + Acetyl-CoA ⇌ 3-Oxododecanoyl-CoA + CoA  (cytosol)
   Genes: MEint1953_CDS_3792 or MEint1953_CDS_3350 or MEint1953_CDS_4319 or MEint1953_CDS_3071 or MEint1953_CDS_2517 or MEint1953_CDS_2388 or MEint1953_CDS_2501

14. (S)-Hydroxyhexanoyl-CoA hydro-lyase, EC 4.2.1.-, 4.2.1.17, 4.2.1.74
   (S)-Hydroxyhexanoyl-CoA ⇌ H2O + (2E)-Hexenoyl-CoA  (cytosol)
   Genes: MEint1953_CDS_3888 or MEint1953_CDS_3700 or MEint1953_CDS_3769 or MEint1953_CDS_3680 or MEint1953_CDS_4046 or MEint1953_CDS_4247 or MEint1953_CDS_2782 or MEint1953_CDS_4047 or MEint1953_CDS_4358 or MEint1953_CDS_4118 or MEint1953_CDS_3949 or MEint1953_CDS_3495 or MEint1953_CDS_2986 or MEint1953_CDS_4122 or MEint1953_CDS_2987 or MEint1953_CDS_4395

15. Acetyl-CoA:acetyl-CoA C-acetyltransferase, EC 2.3.1.16, 2.3.1.9
   Butyryl-CoA + Acetyl-CoA ⇌ 3-Oxohexanoyl-CoA + CoA  (cytosol)
   Genes: (MEint1953_CDS_3792 or MEint1953_CDS_3350 or MEint1953_CDS_4319 or MEint1953_CDS_3071 or MEint1953_CDS_2517 or MEint1953_CDS_2388 or MEint1953_CDS_2501) or (MEint1953_CDS_3792 or MEint1953_CDS_3350 or MEint1953_CDS_3071 or MEint1953_CDS_2517 or MEint1953_CDS_2388 or MEint1953_CDS_2501)

16. (S)-Hydroxyhexanoyl-CoA:NAD+ oxidoreductase, EC 1.1.1.211, 1.1.1.35
   NAD + (S)-Hydroxyhexanoyl-CoA ⇌ H+ + NADH + 3-Oxohexanoyl-CoA  (cytosol)
   Genes: unknown gene and (MEint1953_CDS_3006 or MEint1953_CDS_3256)

17. (S)-3-Hydroxyhexadecanoyl-CoA hydro-lyase, EC 4.2.1.17, 4.2.1.74
   (S)-3-Hydroxyhexadecanoyl-CoA ⇌ (2E)-Hexadecenoyl-CoA + H2O  (cytosol)
   Genes: MEint1953_CDS_3888 or MEint1953_CDS_3700 or MEint1953_CDS_3769 or MEint1953_CDS_3680 or MEint1953_CDS_4046 or MEint1953_CDS_4247 or MEint1953_CDS_2782 or MEint1953_CDS_4047 or MEint1953_CDS_4358 or MEint1953_CDS_4118 or MEint1953_CDS_3949 or MEint1953_CDS_3495 or MEint1953_CDS_2986 or MEint1953_CDS_4122 or MEint1953_CDS_2987 or MEint1953_CDS_4395

18. (S)-Hydroxyoctanoyl-CoA hydro-lyase, EC 4.2.1.17, 4.2.1.74
   (S)-Hydroxyoctanoyl-CoA ⇌ (2E)-Octenoyl-CoA + H2O  (cytosol)
   Genes: MEint1953_CDS_3888 or MEint1953_CDS_3700 or MEint1953_CDS_3769 or MEint1953_CDS_3680 or MEint1953_CDS_4046 or MEint1953_CDS_4247 or MEint1953_CDS_2782 or MEint1953_CDS_4047 or MEint1953_CDS_4358 or MEint1953_CDS_4118 or MEint1953_CDS_3949 or MEint1953_CDS_3495 or MEint1953_CDS_2986 or MEint1953_CDS_4122 or MEint1953_CDS_2987 or MEint1953_CDS_4395

Genes: MEint1953_CDS_3888, MEint1953_CDS_3700, MEint1953_CDS_3769, MEint1953_CDS_3680, MEint1953_CDS_4046, MEint1953_CDS_4247, MEint1953_CDS_2782, MEint1953_CDS_4047, MEint1953_CDS_4358, MEint1953_CDS_4118, MEint1953_CDS_3949, MEint1953_CDS_3495, MEint1953_CDS_2986, MEint1953_CDS_4122, MEint1953_CDS_2987, MEint1953_CDS_4395, MEint1953_CDS_3792, MEint1953_CDS_3350, MEint1953_CDS_4319, MEint1953_CDS_3071, MEint1953_CDS_2517, MEint1953_CDS_2388, MEint1953_CDS_2501, MEint1953_CDS_3006, MEint1953_CDS_3256